Phenylalanine metabolism in Acinetobacter baumannii Naval 17
Subsystem of AGORA2 Acinetobacter baumannii Naval 17, a genome-scale metabolic model of Acinetobacter baumannii Naval 17, version 2.01. It holds 18 reactions and 25 genes.

1. 3-deoxy-D-arabino-heptulosonate 7-phosphate synthetase (DDPA), EC 4.1.2.15
   D-Erythrose 4-phosphate + Water + Phosphoenolpyruvate -> 2-Dehydro-3-deoxy-D-arabino-heptonate 7-phosphate + hydrogenphosphate  (cytosol)
   Genes: unknown genes and (ACINNAV7_RS16990 or ACINNAV7_RS22755)
   MetaNetX MNXR1486

2. 3-dehydroquinate synthase (DHQS), EC 4.2.3.4
   2-Dehydro-3-deoxy-D-arabino-heptonate 7-phosphate -> 3-Dehydroquinate + hydrogenphosphate  (cytosol)
   Genes: ACINNAV7_RS09275
   MetaNetX MNXR1594

3. 3-dehydroquinate dehydratase, irreversible (DHQTi), EC 4.2.1.10
   3-Dehydroquinate -> 3-Dehydroshikimate + Water  (cytosol)
   Genes: ACINNAV7_RS16870 or ACINNAV7_RS17550
   MetaNetX MNXR55233

4. 3-Dehydroshikimate hydro-lyase (DHSKDH), EC 4.2.1.118
   3-Dehydroshikimate -> Protocatechuate + Water  (cytosol)
   Genes: ACINNAV7_RS16865
   MetaNetX MNXR68718

5. shikimate dehydrogenase (SHK3Dr), EC 1.1.1.25
   3-Dehydroshikimate + proton + Nicotinamide adenine dinucleotide phosphate - reduced <-> Nicotinamide adenine dinucleotide phosphate + Shikimate  (cytosol)
   Genes: ACINNAV7_RS08890
   MetaNetX MNXR55917

6. shikimate kinase (SHKK), EC 2.7.1.71
   ATP + Shikimate -> ADP + proton + Shikimate 5-phosphate  (cytosol)
   Genes: 903896.3.903_1.peg
   MetaNetX MNXR4842

7. 3-phosphoshikimate 1-carboxyvinyltransferase (PSCVT), EC 2.5.1.19
   Phosphoenolpyruvate + Shikimate 5-phosphate <-> 5-O-(1-Carboxyvinyl)-3-phosphoshikimate + hydrogenphosphate  (cytosol)
   Genes: 903896.3.2833_23_6.peg
   MetaNetX MNXR4464

8. chorismate synthase (CHORS), EC 4.2.3.5
   5-O-(1-Carboxyvinyl)-3-phosphoshikimate -> chorismate + hydrogenphosphate  (cytosol)
   Genes: 903896.3.3718_9.peg
   MetaNetX MNXR1160

9. chorismate mutase (CHORM), EC 5.4.99.5
   chorismate -> Prephenate  (cytosol)
   Genes: 903896.3.2834_10_13.peg
   MetaNetX MNXR1159

10. L-arogenate:2-oxoglutarate aminotransferase (LARGNAT), EC 2.6.1.57
   L-Arogenate + Oxaloacetate <-> L-aspartate + Prephenate  (cytosol)
   Genes: 903896.3.1095_21.peg or 903896.3.1163_21.peg or 903896.3.1313_16.peg or 903896.3.1441_21.peg or 903896.3.1867_20.peg or 903896.3.2570_21.peg or 903896.3.2853_21.peg or 903896.3.3438_21.peg or 903896.3.3453_21.peg
   MetaNetX MNXR8691

11. prephenate dehydratase (PPNDH), EC 4.2.1.51
   proton + Prephenate -> Carbon dioxide + Water + keto-phenylpyruvate  (cytosol)
   Genes: 903896.3.2834_10_13.peg
   MetaNetX MNXR4404

12. Phenylalanine Transaminase (PHETA1), EC 2.6.1.1, 2.6.1.42, 2.6.1.5, 2.6.1.57, 2.6.1.58, 2.6.1.9
   2-Oxoglutarate + L-phenylalanine <-> L-glutamate + keto-phenylpyruvate  (cytosol)
   Genes: 903896.3.1095_21.peg or 903896.3.1163_21.peg or 903896.3.1313_16.peg or 903896.3.1441_21.peg or 903896.3.1867_20.peg or 903896.3.2570_21.peg or 903896.3.2853_21.peg or 903896.3.3438_21.peg or 903896.3.3453_21.peg
   Rhea 25155; KEGG R00694; MetaNetX MNXR102631

13. Phenylpyruvate:Oxygen Oxidoreductase (Hydroxylating, Decarboxylating) (PPOR), EC 1.13.11.27
   O2 + keto-phenylpyruvate -> 2-Hydroxyphenylacetate + Carbon dioxide  (cytosol)
   Genes: ACINNAV7_RS10455
   Rhea 31110; KEGG R01372; MetaNetX MNXR103126

14. Quinate:pyrroloquinoline-quinone 5-oxidoreductase (QUIDH), EC 1.1.99.25
   Pyrroloquinoline-quinone + Quinate -> 3-Dehydroquinate + Reduced pyrroloquinoline-quinone  (cytosol)
   Genes: ACINNAV7_RS14395 or ACINNAV7_RS16855
   MetaNetX MNXR84091

15. Phenylacetaldehyde:NAD+ Oxidoreductase Phenylalanine Metabolism Styrene Degradation (r0545), EC 1.2.1.5
   Water + Nicotinamide adenine dinucleotide + phenylacetaldehyde -> 2 proton + Nicotinamide adenine dinucleotide - reduced + phenylacetate  (cytosol)
   Genes: ACINNAV7_RS16725
   MetaNetX MNXR652

16. Phenylacetate Coenzyme A Ligase (PACCOAL), EC 6.2.1.30
   ATP + Coenzyme A + phenylacetate -> AMP + phenylacetyl-CoA(4-) + Diphosphate  (cytosol)
   Genes: ACINNAV7_RS21060
   Rhea 20959; KEGG R02539; MetaNetX MNXR102315

17. predicted multicomponent oxygenase/reductase subunit for phenylacetic acid degradation (PHACOAO), EC 1.14.13.149
   Water + O2 + phenylacetyl-CoA(4-) -> cis-dihydrodiol derivative of phenylacetyl-CoA  (cytosol)

18. Beta-ketoadipyl-CoA thiolase (KACOAT2), EC 2.3.1.16
   Coenzyme A + cis-dihydrodiol derivative of phenylacetyl-CoA + Water -> Acetyl-CoA + 3-hydroxyadipyl-CoA  (cytosol)